One subsystem of BiGGr 562_19202, a genome-scale metabolic model of Escherichia coli (genome 562.19202): 9 reactions and 10 genes.
The model file names no subsystems; reactions are grouped by the subsystem or pathway that their identifiers have in BiGG, VMH, KEGG or MetaCyc, so a group may be only a fragment of its pathway.

1. methylglyoxal synthase, EC 4.2.3.3
   glycerone phosphate(2-) -> methylglyoxal + hydrogenphosphate  (cytosol)
   Genes: ABAFGPLL_02897
   Rhea 17937

2. lactoylglutathione lyase, EC 4.4.1.5
   glutathionate(1-) + methylglyoxal -> (R)-S-lactoylglutathionate(1-)  (cytosol)
   Genes: ABAFGPLL_02114
   Rhea 19069

3. hydroxyacylglutathione hydrolase, EC 3.1.2.6
   water + (R)-S-lactoylglutathionate(1-) -> glutathionate(1-) + hydron + (R)-lactate  (cytosol)
   Genes: ABAFGPLL_03672
   Rhea 25245

4. aldose reductase (methylglyoxal), EC 1.1.1, 1.1.1.-
   hydron + methylglyoxal + NADPH(4-) -> hydroxyacetone + NADP(3-)  (cytosol)
   Genes: ABAFGPLL_00740 or ABAFGPLL_03677 or ABAFGPLL_01978 or ABAFGPLL_00749
   Rhea 27986

5. L-Lactaldehyde:NADP+ 1-oxidoreductase, EC 1.1.1.283, 1.2.1.49
   hydron + methylglyoxal + NADPH(4-) -> (S)-lactaldehyde + NADP(3-)  (cytosol)
   Rhea 21748

6. D-Lactaldehyde:NAD+ 1-oxidoreductase, EC 1.1.1.78, 1.1.1.79
   hydron + methylglyoxal + NADH(2-) -> (R)-lactaldehyde + NAD(1-)  (cytosol)
   Genes: ABAFGPLL_04325
   Rhea 24528

7. aldose reductase (methylglyoxal) (nadh)
   hydron + methylglyoxal + NADH(2-) -> hydroxyacetone + NAD(1-)  (cytosol)
   Genes: ABAFGPLL_01990
   Rhea 35615

8. glyoxalase III, EC 4.2.1.130
   water + methylglyoxal -> hydron + (R)-lactate  (cytosol)
   Genes: ABAFGPLL_01744
   Rhea 27754

9. Aminoacetone:oxygen oxidoreductase(deaminating)(flavin-containing), EC 1.4.3.21, 1.4.3.4, 1.4.3.6
   ammonioacetone + water + dioxygen -> hydrogen peroxide + methylglyoxal + ammonium  (cytosol)
   Rhea 28186

Subsystem: Methylglyoxal Metabolism